A KEGG organism pathway
Organism: Leucobacter sp. HNU (Prokaryotes > Bacteria > Actinomycetota > Leucobacter)
Derived from the reference map by orthology, which does not show that the pathway is active here.
Only part of this genome's gene assignments is listed here. (part 3 of 3)

[Further reactions]
  Acetaldehyde <=> Acetate. Acetaldehyde + NAD+ + H2O <=> Acetate + NADH + H+ (R00710, EC 1.2.1.3). Catalysed by aldehyde dehydrogenase (NAD+): AB3K78_01745.
  Pyruvate <=> Acetyl-CoA. Pyruvate + CoA + NAD+ <=> Acetyl-CoA + CO2 + NADH + H+ (R00209, EC 1.2.1.104). Catalysed by pyruvate dehydrogenase E1 component: aceE (AB3K78_06105); dihydrolipoyl dehydrogenase: lpdA.
  L-Cysteine + [Enzyme]-cysteine <=> [Enzyme]-S-sulfanylcysteine. [Enzyme]-cysteine + L-Cysteine <=> [Enzyme]-S-sulfanylcysteine + L-Alanine (R07460, EC 2.8.1.7). Catalysed by cysteine desulfurase: AB3K78_07300, AB3K78_14500.
  Phosphoenolpyruvate <=> Pyruvate. Nucleoside triphosphate + Pyruvate <=> NDP + Phosphoenolpyruvate (R02320, EC 2.7.1.40). Catalysed by pyruvate kinase: pyk.
  2-Oxoglutarate <=> Succinyl-CoA. 2-Oxoglutarate + CoA + NAD+ <=> Succinyl-CoA + CO2 + NADH + H+ (R08549, EC 1.2.1.105). Catalysed by dihydrolipoyl dehydrogenase: lpdA.
  D-Glutamate <=> D-Glutamine. D-Glutamine + H2O <=> D-Glutamate + Ammonia (R01579, EC 3.5.1.2). Catalysed by phosphoribosylformylglycinamidine synthase subunit PurQ / glutaminase: purQ.
  2-Hydroxy-6-oxoocta-2,4,7-trienoate <=> 3-Vinylcatechol. 3-Vinylcatechol + Oxygen <=> 2-Hydroxy-6-oxoocta-2,4,7-trienoate (R05404, EC 1.13.11.2). Catalysed by catechol 2,3-dioxygenase: AB3K78_11925.
  (S)-Methylmalonate semialdehyde <=> Methylmalonate. (S)-Methylmalonate semialdehyde + NAD+ + H2O <=> Methylmalonate + NADH + H+ (R03869, EC 1.2.1.3). Catalysed by aldehyde dehydrogenase (NAD+): AB3K78_01745.
  (S)-Methylmalonate semialdehyde <=> L-3-Aminoisobutanoate. L-3-Aminoisobutanoate + 2-Oxoglutarate <=> (S)-Methylmalonate semialdehyde + L-Glutamate (R04188, EC 2.6.1.22). Catalysed by 4-aminobutyrate aminotransferase / (S)-3-amino-2-methylpropionate transaminase / 5-aminovalerate transaminase: gabT.
  L-Phenylalanine <=> 2-Phenylacetamide. L-Phenylalanine + Oxygen <=> 2-Phenylacetamide + CO2 (R00698, EC 1.11.1.21). Catalysed by catalase-peroxidase: katG (AB3K78_14160).
  4-Coumaryl alcohol <=> p-Hydroxyphenyl lignin (R04007, EC 1.11.1.21). Catalysed by catalase-peroxidase: katG.
  Coniferyl alcohol <=> Guaiacyl lignin (R02596, EC 1.11.1.21). Catalysed by catalase-peroxidase: katG.
  Sinapyl alcohol <=> Syringyl lignin (R03919, EC 1.11.1.21). Catalysed by catalase-peroxidase: katG.
  Itaconate <=> Itaconyl-CoA. ATP + Itaconate + CoA <=> ADP + Orthophosphate + Itaconyl-CoA (R02404, EC 6.2.1.5). Catalysed by succinyl-CoA synthetase alpha subunit: sucD; succinyl-CoA synthetase beta subunit: sucC.
  2-Deoxy-5-keto-D-gluconic acid 6-phosphate <=> 2-Deoxy-5-keto-D-gluconic acid. 2-Deoxy-5-keto-D-gluconic acid + ATP <=> 2-Deoxy-5-keto-D-gluconic acid 6-phosphate + ADP (R05661, EC 2.7.1.92). Catalysed by 5-dehydro-2-deoxygluconokinase: iolC (AB3K78_14055).
  GTP <=> GMP. GTP + H2O <=> GMP + Diphosphate (R00426, EC 3.6.1.9). Catalysed by nucleoside triphosphate diphosphatase: AB3K78_08675.
  GDP <=> GTP. GTP + Pyruvate <=> GDP + Phosphoenolpyruvate (R00430, EC 2.7.1.40). Catalysed by pyruvate kinase: pyk.
  Guanine <=> GMP. GMP + Diphosphate <=> Guanine + 5-Phospho-alpha-D-ribose 1-diphosphate (R01229, EC 2.4.2.8). Catalysed by hypoxanthine phosphoribosyltransferase: hpt (AB3K78_11230).
  Xanthine <=> Xanthosine 5'-phosphate. Xanthosine 5'-phosphate + Diphosphate <=> Xanthine + 5-Phospho-alpha-D-ribose 1-diphosphate (R02142, EC 2.4.2.8). Catalysed by hypoxanthine phosphoribosyltransferase: hpt.
  Dihydrofolate <=> Folate. Dihydrofolate + NAD+ <=> Folate + NADH + H+ (R02235, EC 1.5.1.3). Catalysed by dihydrofolate reductase (trimethoprim resistance protein): dfrA15.
  Folate <=> Tetrahydrofolate. Tetrahydrofolate + 2 NAD+ <=> Folate + 2 NADH + 2 H+ (R00937, EC 1.5.1.3). Catalysed by dihydrofolate reductase (trimethoprim resistance protein): dfrA15.
  Tetrahydrofolate <=> 10-Formyltetrahydrofolate. 10-Formyltetrahydrofolate + H2O <=> Formate + Tetrahydrofolate (R00944, EC 3.5.1.10). Catalysed by formyltetrahydrofolate deformylase: purU (AB3K78_00965).
  Tetrahydrofolate <=> 5,10-Methenyltetrahydrofolate. 5'-Phosphoribosylglycinamide + 5,10-Methenyltetrahydrofolate + H2O <=> 5'-Phosphoribosyl-N-formylglycinamide + Tetrahydrofolate (R04326, EC 2.1.2.2). Catalysed by phosphoribosylglycinamide formyltransferase 1: purN.
  Folate <=> Tetrahydrofolate. Tetrahydrofolate + 2 NADP+ <=> Folate + 2 NADPH + 2 H+ (R00940, EC 1.5.1.3). Catalysed by dihydrofolate reductase (trimethoprim resistance protein): dfrA15.
  Dihydrofolate <=> Folate. Dihydrofolate + NADP+ <=> Folate + NADPH + H+ (R02236, EC 1.5.1.3). Catalysed by dihydrofolate reductase (trimethoprim resistance protein): dfrA15.
  ATP <=> AMP. ATP + H2O <=> AMP + Diphosphate (R00087, EC 3.6.1.9). Catalysed by nucleoside triphosphate diphosphatase: AB3K78_08675.
  3',5'-Cyclic AMP <=> AMP. 3',5'-Cyclic AMP + H2O <=> AMP (R00191, EC 3.1.4.53). Catalysed by 3',5'-cyclic-AMP phosphodiesterase: AB3K78_05550.
  dATP <=> dADP. dATP + Pyruvate <=> dADP + Phosphoenolpyruvate (R01138, EC 2.7.1.40). Catalysed by pyruvate kinase: pyk.
  Inosine <=> Hypoxanthine. Inosine + H2O <=> Hypoxanthine + D-Ribose (R01770, EC 3.2.2.2). Catalysed by inosine/uridine nucleosidase: AB3K78_13655.
  IMP <=> Hypoxanthine. IMP + Diphosphate <=> Hypoxanthine + 5-Phospho-alpha-D-ribose 1-diphosphate (R01132, EC 2.4.2.8). Catalysed by hypoxanthine phosphoribosyltransferase: hpt.
  3-Methyl-2-oxobutanoic acid <=> L-Valine. L-Valine + Pyruvate <=> 3-Methyl-2-oxobutanoic acid + L-Alanine (R01215, EC 2.6.1.66). Catalysed by alanine-synthesizing transaminase: AB3K78_13230.
  3-Methyl-2-oxobutanoic acid <=> [Dihydrolipoyllysine-residue (2-methylpropanoyl)transferase] S-(2-methylpropanoyl)dihydrolipoyllysine. 3-Methyl-2-oxobutanoic acid + Enzyme N6-(lipoyl)lysine <=> [Dihydrolipoyllysine-residue (2-methylpropanoyl)transferase] S-(2-methylpropanoyl)dihydrolipoyllysine + CO2 (R01701, EC 1.2.4.4). Catalysed by 2-oxoisovalerate dehydrogenase E1 component subunit alpha: AB3K78_14195; 2-oxoisovalerate dehydrogenase E1 component subunit beta: AB3K78_14190.
  2-Oxobutanoate <=> 2-(alpha-Hydroxypropyl)thiamine diphosphate. 2-Oxobutanoate + Thiamin diphosphate <=> 2-(alpha-Hydroxypropyl)thiamine diphosphate + CO2 (R10996, EC 1.2.4.4). Catalysed by 2-oxoisovalerate dehydrogenase E1 component subunit alpha: AB3K78_14195; 2-oxoisovalerate dehydrogenase E1 component subunit beta: AB3K78_14190.
  2-(alpha-Hydroxypropyl)thiamine diphosphate <=> Enzyme N6-(S-propyldihydrolipoyl)lysine. 2-(alpha-Hydroxypropyl)thiamine diphosphate + Enzyme N6-(lipoyl)lysine <=> Enzyme N6-(S-propyldihydrolipoyl)lysine + Thiamin diphosphate (R10997, EC 1.2.4.4). Catalysed by 2-oxoisovalerate dehydrogenase E1 component subunit alpha: AB3K78_14195; 2-oxoisovalerate dehydrogenase E1 component subunit beta: AB3K78_14190.
  (S)-3-Methyl-2-oxopentanoic acid <=> [Dihydrolipoyllysine-residue (2-methylpropanoyl)transferase] S-(2-methylbutanoyl)dihydrolipoyllysine. (S)-3-Methyl-2-oxopentanoic acid + Enzyme N6-(lipoyl)lysine <=> [Dihydrolipoyllysine-residue (2-methylpropanoyl)transferase] S-(2-methylbutanoyl)dihydrolipoyllysine + CO2 (R04225, EC 1.2.4.4). Catalysed by 2-oxoisovalerate dehydrogenase E1 component subunit alpha: AB3K78_14195; 2-oxoisovalerate dehydrogenase E1 component subunit beta: AB3K78_14190.
  D-Fructose 1-phosphate <=> D-Fructose 1,6-bisphosphate. ATP + D-Fructose 1-phosphate <=> ADP + D-Fructose 1,6-bisphosphate (R13203, EC 2.7.1.56). Catalysed by 1-phosphofructokinase: pfkB (AB3K78_04995).
  beta-D-Glucose <=> beta-D-Glucose 6-phosphate. Polyphosphate + beta-D-Glucose <=> Polyphosphate + beta-D-Glucose 6-phosphate (R02187, EC 2.7.1.63). Catalysed by polyphosphate glucokinase: ppgK.
  CTP <=> CMP. CTP + H2O <=> CMP + Diphosphate (R00515, EC 3.6.1.9). Catalysed by nucleoside triphosphate diphosphatase: AB3K78_08675.
  Uridine <=> Uracil. Uridine + H2O <=> Uracil + D-Ribose (R01080, EC 3.2.2.3). Catalysed by inosine/uridine nucleosidase: AB3K78_13655.
  CDP <=> CMP. ATP + CMP <=> ADP + CDP (R00512, EC 2.7.4.25). Catalysed by CMP/dCMP kinase: cmk (AB3K78_02660).
  dCTP <=> dUTP. dCTP + H2O <=> dUTP + Ammonia (R02325, EC 3.5.4.13). Catalysed by dCTP deaminase: dcd (AB3K78_13905).
  dUDP <=> dUMP. ATP + dUMP <=> ADP + dUDP (R02098, EC 2.7.4.9). Catalysed by dTMP kinase: tmk.
  Cadaverine <=> 5-Aminopentanal. Cadaverine + H2O + Oxygen <=> 5-Aminopentanal + Ammonia + Hydrogen peroxide (R06740, EC 1.4.3.21). Catalysed by primary-amine oxidase: AB3K78_05650.
  L-Serine <=> 5,10-Methylenetetrahydromethanopterin. L-Serine + 5,6,7,8-Tetrahydromethanopterin <=> 5,10-Methylenetetrahydromethanopterin + Glycine + H2O (R09099, EC 2.1.2.1). Catalysed by glycine hydroxymethyltransferase: glyA.
  Uroporphyrinogen I <=> Coproporphyrinogen I. Uroporphyrinogen I <=> Coproporphyrinogen I + 4 CO2 (R04972, EC 4.1.1.37). Catalysed by uroporphyrinogen decarboxylase: hemE.
  Hydroxyproline <=> L-1-Pyrroline-3-hydroxy-5-carboxylate. Hydroxyproline + NAD+ <=> L-1-Pyrroline-3-hydroxy-5-carboxylate + NADH + H+ (R03291, EC 1.5.1.2). Catalysed by pyrroline-5-carboxylate reductase: proC.
  Hydroxyproline <=> L-1-Pyrroline-3-hydroxy-5-carboxylate. Hydroxyproline + NADP+ <=> L-1-Pyrroline-3-hydroxy-5-carboxylate + NADPH + H+ (R03293, EC 1.5.1.2). Catalysed by pyrroline-5-carboxylate reductase: proC.
  UMP <=> UTP. UTP + H2O <=> UMP + Diphosphate (R00662, EC 3.6.1.9). Catalysed by nucleoside triphosphate diphosphatase: AB3K78_08675.
  UMP <=> Uracil. UMP + Diphosphate <=> Uracil + 5-Phospho-alpha-D-ribose 1-diphosphate (R00966, EC 2.4.2.9). Catalysed by uracil phosphoribosyltransferase: upp (AB3K78_00275); pyrimidine operon attenuation protein / uracil phosphoribosyltransferase: pyrR (AB3K78_06290).
  Thiamin diphosphate <=> Thiamin monophosphate. Thiamin diphosphate + H2O <=> Thiamin monophosphate + Orthophosphate (R00615, EC 3.6.1.-). Catalysed by ribosome biogenesis GTPase / thiamine phosphate phosphatase: rsgA.
  Links Ubiquinol and Ubiquinone. 2 Ubiquinol + Oxygen + 4 H+ <=> 2 Ubiquinone + 2 H2O + 4 H+ (R11325, EC 7.1.1.7). Catalysed by cytochrome bd ubiquinol oxidase subunit II: cydB (AB3K78_06650).
  UDP-N-acetylmuramoyl-L-alanyl-D-glutamyl-6-carboxy-L-lysyl-D-alanyl-D-alanine <=> Undecaprenyl-diphospho-N-acetylmuramoyl-L-alanyl-D-glutamyl-meso-2,6-diaminopimeloyl-D-alanyl-D-alanine. UDP-N-acetylmuramoyl-L-alanyl-D-glutamyl-6-carboxy-L-lysyl-D-alanyl-D-alanine + di-trans,poly-cis-Undecaprenyl phosphate <=> UMP + Undecaprenyl-diphospho-N-acetylmuramoyl-L-alanyl-D-glutamyl-meso-2,6-diaminopimeloyl-D-alanyl-D-alanine (R05630, EC 2.7.8.13). Catalysed by phospho-N-acetylmuramoyl-pentapeptide-transferase: mraY (AB3K78_04465).
  Undecaprenyl-diphospho-N-acetylmuramoyl-L-alanyl-D-glutamyl-meso-2,6-diaminopimeloyl-D-alanyl-D-alanine <=> Undecaprenyl-diphospho-N-acetylmuramoyl-(N-acetylglucosamine)-L-alanyl-D-glutamyl-meso-2,6-diaminopimeloyl-D-alanyl-D-alanine. Undecaprenyl-diphospho-N-acetylmuramoyl-L-alanyl-D-glutamyl-meso-2,6-diaminopimeloyl-D-alanyl-D-alanine + UDP-N-acetyl-alpha-D-glucosamine <=> Undecaprenyl-diphospho-N-acetylmuramoyl-(N-acetylglucosamine)-L-alanyl-D-glutamyl-meso-2,6-diaminopimeloyl-D-alanyl-D-alanine + UDP (R05032, EC 2.4.1.227). Catalysed by UDP-N-acetylglucosamine--N-acetylmuramyl-(pentapeptide) pyrophosphoryl-undecaprenol N-acetylglucosamine transferase: murG (AB3K78_05775).
  UDP-glucose <=> D-Glucose 1-phosphate. UDP-glucose + H2O <=> UMP + D-Glucose 1-phosphate (R00287, EC 3.6.1.9). Catalysed by nucleoside triphosphate diphosphatase: AB3K78_08675.
  D-Glucuronolactone <=> D-Glucarate. D-Glucuronolactone + NAD+ + 2 H2O <=> D-Glucarate + NADH + H+ (R02957, EC 1.2.1.3). Catalysed by aldehyde dehydrogenase (NAD+): AB3K78_01745.
  Indole-3-acetaldehyde <=> Indole-3-acetate. Indole-3-acetaldehyde + NAD+ + H2O <=> Indole-3-acetate + NADH + H+ (R02678, EC 1.2.1.3). Catalysed by aldehyde dehydrogenase (NAD+): AB3K78_01745.
  3-Hydroxyanthranilate <=> Cinnavalininate. 2 3-Hydroxyanthranilate + 4 Oxygen <=> Cinnavalininate + 2 Superoxide + 2 Hydrogen peroxide + 2 H+ (R02670, EC 1.11.1.21). Catalysed by catalase-peroxidase: katG.
  Nicotinate D-ribonucleotide <=> Deamino-NAD+. Deamino-NAD+ + H2O <=> AMP + Nicotinate D-ribonucleotide (R03004, EC 3.6.1.22, 3.6.1.9). Catalysed by NAD+ diphosphatase: nudC (AB3K78_07535); nucleoside triphosphate diphosphatase: AB3K78_08675.
  dGDP <=> dGTP. dGTP + Pyruvate <=> dGDP + Phosphoenolpyruvate (R01858, EC 2.7.1.40). Catalysed by pyruvate kinase: pyk.
  dGDP <=> dGMP. ATP + dGMP <=> ADP + dGDP (R02090, EC 2.7.4.8). Catalysed by guanylate kinase: gmk.
  dCDP <=> dCMP. ATP + dCMP <=> ADP + dCDP (R01665, EC 2.7.4.25). Catalysed by CMP/dCMP kinase: cmk.
  Links Enzyme N6-(lipoyl)lysine + 4-Methyl-2-oxopentanoate and [Dihydrolipoyllysine-residue (2-methylpropanoyl)transferase] S-(3-methylbutanoyl)dihydrolipoyllysine. 4-Methyl-2-oxopentanoate + Enzyme N6-(lipoyl)lysine <=> [Dihydrolipoyllysine-residue (2-methylpropanoyl)transferase] S-(3-methylbutanoyl)dihydrolipoyllysine + CO2 (R01702, EC 1.2.4.4). Catalysed by 2-oxoisovalerate dehydrogenase E1 component subunit alpha: AB3K78_14195; 2-oxoisovalerate dehydrogenase E1 component subunit beta: AB3K78_14190.
  L-Alanine <=> Pyruvate. L-Alanine + NAD+ + H2O <=> Pyruvate + Ammonia + NADH + H+ (R00396, EC 1.4.1.1). Catalysed by alanine dehydrogenase: ald (AB3K78_09315).
  L-Alanine <=> D-Alanine (R00401, EC 5.1.1.1). Catalysed by alanine racemase: alr (AB3K78_05780), alr (AB3K78_10515).
  2,3-Dihydroxytoluene <=> 2-Hydroxy-6-keto-2,4-heptadienoate. 2,3-Dihydroxytoluene + Oxygen <=> 2-Hydroxy-6-keto-2,4-heptadienoate (R04089, EC 1.13.11.2). Catalysed by catechol 2,3-dioxygenase: AB3K78_11925.
  Indole <=> L-Tryptophan. L-Serine + Indole <=> L-Tryptophan + H2O (R00674, EC 4.2.1.20). Catalysed by tryptophan synthase alpha chain: trpA.
  Pyridoxamine phosphate <=> Pyridoxamine. ATP + Pyridoxamine <=> ADP + Pyridoxamine phosphate (R02493, EC 2.7.1.35). Catalysed by pyridoxine kinase: pdxY.
  dTTP <=> dTMP. dTTP + H2O <=> dTMP + Diphosphate (R11323, EC 3.6.1.9). Catalysed by nucleoside triphosphate diphosphatase: AB3K78_08675.
  Tyramine <=> 4-Hydroxyphenylacetaldehyde. Tyramine + H2O + Oxygen <=> 4-Hydroxyphenylacetaldehyde + Ammonia + Hydrogen peroxide (R02382, EC 1.4.3.21). Catalysed by primary-amine oxidase: AB3K78_05650.
  1,3-Diaminopropane <=> 3-Aminopropanal. 1,3-Diaminopropane + Oxygen + H2O <=> 3-Aminopropanal + Ammonia + Hydrogen peroxide (R03139, EC 1.4.3.21). Catalysed by primary-amine oxidase: AB3K78_05650.
  2-Hydroxyhepta-2,4-dienedioate <=> 2,4-Dihydroxyhept-2-enedioate. 2-Hydroxyhepta-2,4-dienedioate + H2O <=> 2,4-Dihydroxyhept-2-enedioate (R06897, EC 4.2.1.-). Catalysed by 2-oxo-hept-3-ene-1,7-dioate hydratase: hpaH (AB3K78_10120).
  2-Oxohept-3-enedioate <=> 2,4-Dihydroxyhept-2-enedioate. 2-Oxohept-3-enedioate + H2O <=> 2,4-Dihydroxyhept-2-enedioate (R04132, EC 4.2.1.-). Catalysed by 2-oxo-hept-3-ene-1,7-dioate hydratase: hpaH.
  5,6,7,8-Tetrahydromethanopterin + Formaldehyde <=> 5,10-Methylenetetrahydromethanopterin. 5,6,7,8-Tetrahydromethanopterin + Formaldehyde <=> 5,10-Methylenetetrahydromethanopterin + H2O (R08058, EC 4.2.1.147). Catalysed by 5,6,7,8-tetrahydromethanopterin hydro-lyase: fae (AB3K78_14135).
  Dopamine <=> 3,4-Dihydroxyphenylacetaldehyde. Dopamine + H2O + Oxygen <=> 3,4-Dihydroxyphenylacetaldehyde + Ammonia + Hydrogen peroxide (R04300, EC 1.4.3.21). Catalysed by primary-amine oxidase: AB3K78_05650.
  5-Oxoproline <=> L-Glutamate. ATP + 5-Oxoproline + 2 H2O <=> ADP + Orthophosphate + L-Glutamate (R00251, EC 3.5.2.9). Catalysed by 5-oxoprolinase (ATP-hydrolysing) subunit A: pxpA (AB3K78_15160).
  4-Aminobutyraldehyde <=> 4-Aminobutanoate. 4-Aminobutyraldehyde + NADP+ + H2O <=> 4-Aminobutanoate + NADPH + H+ (R01986, EC 1.2.1.3). Catalysed by aldehyde dehydrogenase (NAD+): AB3K78_01745.
  4-Aminobutyraldehyde <=> 4-Aminobutanoate. 4-Aminobutyraldehyde + NAD+ + H2O <=> 4-Aminobutanoate + NADH + H+ (R02549, EC 1.2.1.3). Catalysed by aldehyde dehydrogenase (NAD+): AB3K78_01745.
  N-Methylputrescine <=> 1-Methylpyrrolinium. N-Methylputrescine + Oxygen + H+ <=> 1-Methylpyrrolinium + Hydrogen peroxide + Ammonia (R04027, EC 1.4.3.21). Catalysed by primary-amine oxidase: AB3K78_05650.
  Putrescine <=> N-Acetylputrescine. Acetyl-CoA + Putrescine <=> CoA + N-Acetylputrescine (R01154, EC 2.3.1.57). Catalysed by diamine N-acetyltransferase: AB3K78_00525.
  sn-Glycerol 3-phosphate <=> Glycerol. ATP + Glycerol <=> ADP + sn-Glycerol 3-phosphate (R00847, EC 2.7.1.30). Catalysed by glycerol kinase: glpK (AB3K78_14660).
  N-Acetyl-D-glucosamine 6-phosphate <=> N-Acetylmuramic acid 6-phosphate. (R)-Lactate + N-Acetyl-D-glucosamine 6-phosphate <=> N-Acetylmuramic acid 6-phosphate + H2O (R08555, EC 4.2.1.126). Catalysed by N-acetylmuramic acid 6-phosphate etherase: murQ (AB3K78_03655).
  CDP-diacylglycerol <=> Phosphatidylglycerophosphate. CDP-diacylglycerol + sn-Glycerol 3-phosphate <=> CMP + Phosphatidylglycerophosphate (R01801, EC 2.7.8.5). Catalysed by CDP-diacylglycerol---glycerol-3-phosphate 3-phosphatidyltransferase: pgsA (AB3K78_08020).
  Cardiolipin <=> Phosphatidylglycerol. 2 Phosphatidylglycerol <=> Cardiolipin + Glycerol (R07390, EC 2.7.8.-). Catalysed by cardiolipin synthase A/B: cls (AB3K78_11120).
  D-Ornithine <=> D-Arginine. D-Arginine + H2O <=> D-Ornithine + Urea (R02458, EC 3.5.3.10). Catalysed by guanidinobutyrase / D-arginase: speB (AB3K78_09775).
  Cys-Gly <=> Glycine + L-Cysteine. Cys-Gly + H2O <=> L-Cysteine + Glycine (R00899, EC 3.4.11.2). Catalysed by aminopeptidase N: pepN (AB3K78_03780), pepN (AB3K78_06715).
  R-S-Cysteinylglycine <=> S-Substituted L-cysteine. R-S-Cysteinylglycine + H2O <=> S-Substituted L-cysteine + Glycine (R04951, EC 3.4.11.2). Catalysed by aminopeptidase N: pepN.
  Formamide <=> Ammonia. Formamide + H2O <=> Formate + Ammonia (R00524, EC 3.5.1.49). Catalysed by formamidase: fmdA (AB3K78_08505).
  ITP <=> IMP. ITP + H2O <=> IMP + Diphosphate (R00720, EC 3.6.1.66, 3.6.1.8). Catalysed by nucleoside triphosphate diphosphatase: AB3K78_08675.
  ITP <=> IDP. ATP + IDP <=> ADP + ITP (R00722, EC 2.7.4.6). Catalysed by nucleoside-diphosphate kinase: ndk.
  O-Acetyl-L-homoserine <=> L-Homoserine. Acetyl-CoA + L-Homoserine <=> CoA + O-Acetyl-L-homoserine (R01776, EC 2.3.1.31). Catalysed by homoserine O-acetyltransferase/O-succinyltransferase: metX.
  Imidazole-4-acetaldehyde <=> Imidazole-4-acetate. Imidazole-4-acetaldehyde + NAD+ + H2O <=> Imidazole-4-acetate + NADH + H+ (R04065, EC 1.2.1.3). Catalysed by aldehyde dehydrogenase (NAD+): AB3K78_01745.
  Nicotinamide D-ribonucleotide <=> NAD+. NAD+ + H2O <=> AMP + Nicotinamide D-ribonucleotide (R00103, EC 3.6.1.22, 3.6.1.9). Catalysed by NAD+ diphosphatase: nudC; nucleoside triphosphate diphosphatase: AB3K78_08675.
  Nicotinamide D-ribonucleotide <=> NAD+. ATP + Nicotinamide D-ribonucleotide <=> Diphosphate + NAD+ (R00137, EC 2.7.7.18). Catalysed by nicotinate-nucleotide adenylyltransferase: nadD.
  3-Oxoacyl-[acyl-carrier protein] <=> (3R)-3-Hydroxyacyl-[acyl-carrier protein]. (3R)-3-Hydroxyacyl-[acyl-carrier protein] + NADP+ <=> 3-Oxoacyl-[acyl-carrier protein] + NADPH + H+ (R02767, EC 1.1.1.100). Catalysed by 3-oxoacyl-[acyl-carrier protein] reductase: AB3K78_01875.
  UDPMurNAc(oyl-L-Ala-D-gamma-Glu-L-Lys-D-Ala-D-Ala) <=> MurAc(oyl-L-Ala-D-gamma-Glu-L-Lys-D-Ala-D-Ala)-diphospho-undecaprenol. UDPMurNAc(oyl-L-Ala-D-gamma-Glu-L-Lys-D-Ala-D-Ala) + di-trans,poly-cis-Undecaprenyl phosphate <=> UMP + MurAc(oyl-L-Ala-D-gamma-Glu-L-Lys-D-Ala-D-Ala)-diphospho-undecaprenol (R05629, EC 2.7.8.13). Catalysed by phospho-N-acetylmuramoyl-pentapeptide-transferase: mraY.
  MurAc(oyl-L-Ala-D-gamma-Glu-L-Lys-D-Ala-D-Ala)-diphospho-undecaprenol <=> Undecaprenyl-diphospho-N-acetylmuramoyl-(N-acetylglucosamine)-L-alanyl-gamma-D-glutamyl-L-lysyl-D-alanyl-D-alanine. MurAc(oyl-L-Ala-D-gamma-Glu-L-Lys-D-Ala-D-Ala)-diphospho-undecaprenol + UDP-N-acetyl-alpha-D-glucosamine <=> Undecaprenyl-diphospho-N-acetylmuramoyl-(N-acetylglucosamine)-L-alanyl-gamma-D-glutamyl-L-lysyl-D-alanyl-D-alanine + UDP (R05662, EC 2.4.1.227). Catalysed by UDP-N-acetylglucosamine--N-acetylmuramyl-(pentapeptide) pyrophosphoryl-undecaprenol N-acetylglucosamine transferase: murG.
  Pantetheine <=> Pantetheine 4'-phosphate. ATP + Pantetheine <=> ADP + Pantetheine 4'-phosphate (R02971, EC 2.7.1.33). Catalysed by type I pantothenate kinase: coaA.
  4-Trimethylammoniobutanal <=> 4-Trimethylammoniobutanoate. 4-Trimethylammoniobutanal + NAD+ + H2O <=> 4-Trimethylammoniobutanoate + NADH + H+ (R03283, EC 1.2.1.3). Catalysed by aldehyde dehydrogenase (NAD+): AB3K78_01745.
  Carbamate <=> Carbamoyl phosphate. ATP + Carbamate <=> ADP + Carbamoyl phosphate (R01395, EC 6.3.5.5). Catalysed by carbamoyl-phosphate synthase large subunit: carB; carbamoyl-phosphate synthase small subunit: carA.
  Aminoacetone <=> Methylglyoxal. Aminoacetone + H2O + Oxygen <=> Methylglyoxal + Ammonia + Hydrogen peroxide (R02529, EC 1.4.3.21). Catalysed by primary-amine oxidase: AB3K78_05650.
  Glutaminyl-tRNA <=> L-Glutamyl-tRNA(Gln). Glutaminyl-tRNA + L-Glutamate + Orthophosphate + ADP <=> L-Glutamyl-tRNA(Gln) + L-Glutamine + ATP + H2O (R03905, EC 6.3.5.7). Catalysed by aspartyl-tRNA(Asn)/glutamyl-tRNA(Gln) amidotransferase subunit B: gatB (AB3K78_07270); aspartyl-tRNA(Asn)/glutamyl-tRNA(Gln) amidotransferase subunit C: gatC (AB3K78_07280).
  5-Hydroxyindoleacetaldehyde <=> 5-Hydroxyindoleacetate. 5-Hydroxyindoleacetaldehyde + NAD+ + H2O <=> 5-Hydroxyindoleacetate + H+ + NADH (R04903, EC 1.2.1.3). Catalysed by aldehyde dehydrogenase (NAD+): AB3K78_01745.
  Selenohomocysteine <=> L-Selenomethionine. Selenohomocysteine + 5-Methyltetrahydropteroyltri-L-glutamate <=> L-Selenomethionine + Tetrahydropteroyltri-L-glutamate (R09365, EC 2.1.1.14). Catalysed by 5-methyltetrahydropteroyltriglutamate--homocysteine methyltransferase: metE.
  L-Selenomethionine <=> Selenomethionyl-tRNA(Met). ATP + L-Selenomethionine + tRNA(Met) <=> AMP + Diphosphate + Selenomethionyl-tRNA(Met) (R04773, EC 6.1.1.10). Catalysed by methionyl-tRNA synthetase: metG (AB3K78_03675).
  trans-3-Chloroacrylic acid <=> trans-3-Chloroallyl aldehyde. trans-3-Chloroallyl aldehyde + H2O <=> trans-3-Chloroacrylic acid + 2 H+ (R05237, EC 1.2.1.3). Catalysed by aldehyde dehydrogenase (NAD+): AB3K78_01745.
  cis-3-Chloroacrylic acid <=> cis-3-Chloroallyl aldehyde. cis-3-Chloroallyl aldehyde + H2O <=> cis-3-Chloroacrylic acid + 2 H+ (R05238, EC 1.2.1.3). Catalysed by aldehyde dehydrogenase (NAD+): AB3K78_01745.
  Chloroacetic acid <=> Chloroacetaldehyde. Chloroacetaldehyde + NAD+ + H2O <=> Chloroacetic acid + NADH + H+ (R05286, EC 1.2.1.3). Catalysed by aldehyde dehydrogenase (NAD+): AB3K78_01745.
  4-Chlorocatechol <=> 5-Chloro-2-hydroxymuconic semialdehyde. 4-Chlorocatechol + Oxygen <=> 5-Chloro-2-hydroxymuconic semialdehyde (R05406, EC 1.13.11.2). Catalysed by catechol 2,3-dioxygenase: AB3K78_11925.

[Other genes on the map]
  atpB (AB3K78_03500): F-type H+-transporting ATPase subunit a [K02108]
  atpE (AB3K78_03505): F-type H+-transporting ATPase subunit c [K02110]
  atpA (AB3K78_03520): F-type H+/Na+-transporting ATPase subunit alpha [K02111; EC 7.1.2.2, 7.2.2.1]
  atpD (AB3K78_03530): F-type H+/Na+-transporting ATPase subunit beta [K02112; EC 7.1.2.2, 7.2.2.1]
  ctaD (AB3K78_05190): cytochrome c oxidase subunit I [K02274; EC 7.1.1.9]
  coxB (AB3K78_05185): cytochrome c oxidase subunit II [K02275; EC 7.1.1.9]
  AB3K78_05210: cytochrome b [K03891; EC 7.1.1.8]
  AB3K78_14530: peptidoglycan D,D-transpeptidase FtsI family protein [K05364]
  AB3K78_12960: D-alanyl-D-alanine carboxypeptidase family protein [K07258; EC 3.4.16.4]
  AB3K78_07180: hypothetical protein [K14340; EC 2.4.1.-]

This pathway is Metabolic pathways - Leucobacter sp. HNU.
KEGG pathway leuc01100

[Modules complete in this genome]
  Valine/isoleucine biosynthesis, pyruvate => valine / 2-oxobutanoate => isoleucine (M00019)
  Serine biosynthesis, glycerate-3P => serine (M00020)
  De novo purine biosynthesis, PRPP + glutamine => IMP (M00048)
  Deoxyribonucleotide biosynthesis, ADP/GDP/CDP/UDP => dATP/dGTP/dCTP/dUTP (M00053)
  Histidine degradation, histidine => N-formiminoglutamate => glutamate (M00045)
  Succinate dehydrogenase, prokaryotes (M00149)
  Citrate cycle, first carbon oxidation, oxaloacetate => 2-oxoglutarate (M00010)
  Glyoxylate cycle (M00012)
  Glycolysis, core module involving three-carbon compounds (M00002)
  Coenzyme A biosynthesis, pantothenate => CoA (M00120)
  C5 isoprenoid biosynthesis, mevalonate pathway (M00095)
  Cytochrome c oxidase, prokaryotes (M00155)
  Isoleucine biosynthesis, threonine => 2-oxobutanoate => isoleucine (M00570)
  F-type ATPase, prokaryotes and chloroplasts (M00157)
  Arginine biosynthesis, ornithine => arginine (M00844)
  Lipoic acid biosynthesis, plants and bacteria, octanoyl-ACP => dihydrolipoyl-E2/H (M00881)
  Pyrimidine deoxyribonucleotide biosynthesis, UDP => dTTP (M00938)
  UDP-Galf biosynthesis, UDP-Glc => UDP-Galf (M01004)
